AGORA2 Enterococcus faecium EnGen0316: Aminosugar metabolism
Organism: Enterococcus faecium EnGen0316
15 reactions and 20 genes.

1. N-Acetylglucosamine Kinase, EC 2.7.1.59
   N-acetyl-D-glucosamine + ATP => N-acetyl-D-glucosamine 6-phosphate(2-) + ADP + H+  (cytosol)
   Rhea 17420; KEGG R01201; MetaNetX MNXR95249

2. Phosphoacetylglucosamine Mutase, EC 5.4.2.3
   N-acetyl-D-glucosamine 6-phosphate(2-) <=> N-Acetyl-D-glucosamine 1-phosphate  (cytosol)
   Genes: UKG_RS04190 or deoB
   MetaNetX MNXR95250

3. UDP-N-Acetylglucosamine Diphosphorylase, EC 2.7.7.23
   N-Acetyl-D-glucosamine 1-phosphate + H+ + UTP => Diphosphate + UDP-N-acetyl-alpha-D-glucosamine(2-)  (cytosol)
   Genes: 1158647.3.1213_5_4.peg
   MetaNetX MNXR105033

4. UDP-N-acetylglucosamine 2-epimerase, EC 5.1.3.14
   UDP-N-acetyl-alpha-D-glucosamine(2-) <=> UDP-N-acetyl-D-mannosamine  (cytosol)
   MetaNetX MNXR55976

5. beta-1,4-N-acetylmannosaminyltransferase, EC 2.4.1.187
   UDP-N-acetyl-D-mannosamine + Undecaprenyl diphospho N-acetyl-glucosamine <=> N-Acetyl-beta-D-mannosaminyl-1,4-N-acetyl-D- glucosaminyldiphosphoundecaprenol + H+ + UDP  (cytosol)
   MetaNetX MNXR71097

6. UDP-N-Acetylglucosamine 4-Epimerase, EC 5.1.3.7
   UDP-N-acetyl-alpha-D-glucosamine(2-) <=> UDP-N-acetyl-D-galactosamine(2-)  (cytosol)
   Genes: UKG_RS08240 or UKG_RS15070 or WP_002289187.1
   MetaNetX MNXR55978

7. UDP-N-acetylglucosamine 1-carboxyvinyltransferase (EC 2.5.1.7)
   Phosphoenolpyruvate + UDP-N-acetyl-alpha-D-glucosamine(2-) <=> phosphate + UDP-N-acetyl-3-O-(1-carboxyvinyl)-D-glucosamine  (cytosol)
   Genes: UKG_RS13925 or WP_002289003.1 or E6A31_RS03120 or UKG_RS07330
   MetaNetX MNXR55980

8. N-Acetylglucosamine-6-Phosphate Deacetylase, EC 3.5.1.25
   N-acetyl-D-glucosamine 6-phosphate(2-) + H2O => Acetate + D-Glucosamine 6-phosphate  (cytosol)
   Genes: UKG_RS17585 or nagA
   Rhea 22939; KEGG R02059; MetaNetX MNXR95528

9. Glucosamine-6-Phosphate Deaminase, EC 3.5.99.6
   D-Glucosamine 6-phosphate + H2O => D-Fructose 6-phosphate + Ammonium  (cytosol)
   Genes: UKG_RS12095 or nagB
   Rhea 12175; KEGG R00765; MetaNetX MNXR99905

10. Glutamine-Fructose-6-Phosphate Transaminase, EC 2.6.1.16
   D-Fructose 6-phosphate + L-glutamine => D-Glucosamine 6-phosphate + L-glutamate  (cytosol)
   Genes: 1158647.3.2114.peg
   MetaNetX MNXR100107

11. N-acetylmannosamine 6-phosphate epimerase, EC 5.1.3.9
   N-acetyl-D-mannosamine 6-phosphate(2-) <=> N-acetyl-D-glucosamine 6-phosphate(2-)  (cytosol)
   Genes: UKG_RS16225 or UKG_RS09095
   MetaNetX MNXR81674

12. N-acetylneuraminate synthase, EC 2.5.1.56, 4.1.3.19
   N-acetyl-D-mannosamine + H2O + Phosphoenolpyruvate => N-acetylneuraminate + phosphate  (cytosol)
   Genes: metK
   MetaNetX MNXR26433

13. N-Acetyl-D-Mannosamine Kinase, EC 2.7.1.60
   N-acetyl-D-mannosamine + ATP => N-acetyl-D-mannosamine 6-phosphate(2-) + ADP + H+  (cytosol)
   Genes: WP_002296582.1 or UKG_RS13945
   Rhea 25256; KEGG R02705; MetaNetX MNXR95805

14. N-Acetylneuraminate 9-Phosphate Pyruvate-Lyase (Pyruvate-Phosphorylating), EC 2.5.1.57
   N-acetyl-D-mannosamine 6-phosphate(2-) + H2O + Phosphoenolpyruvate => N-Acetylneuraminate 9-phosphate + phosphate  (cytosol)
   Genes: metK
   MetaNetX MNXR95288

15. UDPglucosamine 4-epimerase
   UDP-glucosamine <=> UDP-galactosamine  (cytosol)
   Genes: WP_002289187.1 or UKG_RS15070 or UKG_RS08240

Genes: UKG_RS04190, deoB, metK, UKG_RS17585, nagA, UKG_RS16225, UKG_RS09095, WP_002296582.1, UKG_RS13945, WP_002289187.1, UKG_RS15070, UKG_RS08240, UKG_RS12095, nagB, 1158647.3.2114.peg, UKG_RS13925, WP_002289003.1, E6A31_RS03120, UKG_RS07330, 1158647.3.1213_5_4.peg